A KEGG organism pathway
Organism: Chryseobacterium gleum (Prokaryotes > Bacteria > Bacteroidota > Chryseobacterium) (part 7 of 7)
Genes are placed on KEGG's reference pathway by orthology. The organism may not use every step.

Further reactions:
* D-Tagatose 6-phosphate <=> D-Tagatose 1,6-bisphosphate. CTP + D-Tagatose 6-phosphate <=> CDP + D-Tagatose 1,6-bisphosphate (R03237, EC 2.7.1.11). Catalysed by 6-phosphofructokinase 1: pfkA; 6-phosphofructokinase 2: pfkB.
* D-Tagatose 6-phosphate <=> D-Tagatose 1,6-bisphosphate. UTP + D-Tagatose 6-phosphate <=> UDP + D-Tagatose 1,6-bisphosphate (R03238, EC 2.7.1.11). Catalysed by 6-phosphofructokinase 1: pfkA; 6-phosphofructokinase 2: pfkB.
* D-Tagatose 6-phosphate <=> D-Tagatose 1,6-bisphosphate. ITP + D-Tagatose 6-phosphate <=> IDP + D-Tagatose 1,6-bisphosphate (R03239, EC 2.7.1.11). Catalysed by 6-phosphofructokinase 1: pfkA; 6-phosphofructokinase 2: pfkB.
* Agmatine <=> N-Carbamoylputrescine. Agmatine + H2O <=> N-Carbamoylputrescine + Ammonia (R01416, EC 3.5.3.12). Catalysed by agmatine deiminase: aguA_1 (NCTC11432_00140).
* 4-Aminobutyraldehyde <=> 4-Aminobutanoate. 4-Aminobutyraldehyde + NADP+ + H2O <=> 4-Aminobutanoate + NADPH + H+ (R01986, EC 1.2.1.3). Catalysed by aldehyde dehydrogenase (NAD+): NCTC11432_00257, calB.
* 4-Aminobutyraldehyde <=> 4-Aminobutanoate. 4-Aminobutyraldehyde + NAD+ + H2O <=> 4-Aminobutanoate + NADH + H+ (R02549, EC 1.2.1.3). Catalysed by aldehyde dehydrogenase (NAD+): NCTC11432_00257, calB.
* 3,4-Dihydroxymandelaldehyde <=> 3,4-Dihydroxyphenylethyleneglycol. 3,4-Dihydroxyphenylethyleneglycol + NAD+ <=> 3,4-Dihydroxymandelaldehyde + NADH + H+ (R04880, EC 1.1.1.1). Catalysed by alcohol dehydrogenase: NCTC11432_04453; alcohol dehydrogenase, propanol-preferring: NCTC11432_02032.
* L-Glutamate 5-semialdehyde <=> L-Glutamate. L-Glutamate 5-semialdehyde + NAD+ + H2O <=> L-Glutamate + NADH + H+ (R00245, EC 1.2.1.88). Catalysed by 1-pyrroline-5-carboxylate dehydrogenase: rocA.
* 3'-Phosphoadenylyl sulfate <=> Adenylyl sulfate. 3'-Phosphoadenylyl sulfate + H2O <=> Adenylyl sulfate + Orthophosphate (R00508, EC 3.1.3.7). Catalysed by bifunctional oligoribonuclease and PAP phosphatase NrnA: nrnA (NCTC11432_02843).
* D-Galactose <=> D-Tagatose (R13545, EC 5.3.1.4). Catalysed by L-arabinose isomerase: araA.
* Arabinan <=> L-Arabinose. Arabinan + H2O <=> Arabinan + L-Arabinose (R01762, EC 3.2.1.55). Catalysed by alpha-L-arabinofuranosidase: NCTC11432_01192; arabinoxylan arabinofuranohydrolase: xynD_2 (NCTC11432_01198), xynD_3 (NCTC11432_01199).
* Raffinose <=> Sucrose. Raffinose + H2O <=> D-Galactose + Sucrose (R01103, EC 3.2.1.22). Catalysed by alpha-galactosidase: agaA_1 (NCTC11432_01200).
* Melibiose <=> D-Glucose. Melibiose + H2O <=> D-Galactose + D-Glucose (R01101, EC 3.2.1.22). Catalysed by alpha-galactosidase: agaA_1.
* D-Gal alpha 1->6D-Gal alpha 1->6D-Glucose <=> D-Galactose. D-Gal alpha 1->6D-Gal alpha 1->6D-Glucose + H2O <=> D-Galactose + Melibiose (R05549, EC 3.2.1.22). Catalysed by alpha-galactosidase: agaA_1.
* Raffinose <=> Stachyose. Stachyose + H2O <=> Raffinose + D-Galactose (R03634, EC 3.2.1.22). Catalysed by alpha-galactosidase: agaA_1.
* sn-Glycerol 3-phosphate <=> Glycerone phosphate. sn-Glycerol 3-phosphate + NAD+ <=> Glycerone phosphate + NADH + H+ (R00842, EC 1.1.1.94). Catalysed by glycerol-3-phosphate dehydrogenase (NAD(P)+): gpsA (NCTC11432_04204).
* sn-Glycerol 3-phosphate <=> Glycerone phosphate. sn-Glycerol 3-phosphate + NADP+ <=> Glycerone phosphate + NADPH + H+ (R00844, EC 1.1.1.94). Catalysed by glycerol-3-phosphate dehydrogenase (NAD(P)+): gpsA.
* sn-Glycerol 3-phosphate <=> Glycerol. ATP + Glycerol <=> ADP + sn-Glycerol 3-phosphate (R00847, EC 2.7.1.30). Catalysed by glycerol kinase: glpK_1 (NCTC11432_01315), glpK_2 (NCTC11432_03775).
* sn-Glycerol 3-phosphate <=> Glycerone phosphate. sn-Glycerol 3-phosphate + FAD <=> Glycerone phosphate + FADH2 (R00848, EC 1.1.5.3). Catalysed by glycerol-3-phosphate dehydrogenase: glpD (NCTC11432_03776).
* 1,2-Diacyl-sn-glycerol <=> Phosphatidate. ATP + 1,2-Diacyl-sn-glycerol <=> ADP + Phosphatidate (R02240, EC 2.7.1.107). Catalysed by diacylglycerol kinase (ATP): dgkA (NCTC11432_01665).
* 1-Aminocyclopropane-1-carboxylate <=> 2-Oxobutanoate. 1-Aminocyclopropane-1-carboxylate + H2O <=> 2-Oxobutanoate + Ammonia (R00997, EC 3.5.99.7). Catalysed by 1-aminocyclopropane-1-carboxylate deaminase: dcyD (NCTC11432_02054).
* Phytic acid <=> D-myo-Inositol 1,2,4,5,6-pentakisphosphate. Phytic acid + H2O <=> D-myo-Inositol 1,2,4,5,6-pentakisphosphate + Orthophosphate (R03371, EC 3.1.3.8). Catalysed by 3-phytase: phy (NCTC11432_00222).
* Lactosylceramide <=> Globotriaosylceramide. H2O + Globotriaosylceramide <=> D-Galactose + Lactosylceramide (R05961, EC 3.2.1.22). Catalysed by alpha-galactosidase: agaA_1.
* Globotriaosylceramide <=> Globoside. H2O + Globoside <=> N-Acetyl-D-galactosamine + Globotriaosylceramide (R05963, EC 3.2.1.52). Catalysed by hexosaminidase: exo_I.
* GM3 <=> GM2. GM2 + H2O <=> GM3 + N-Acetyl-D-galactosamine (R06004, EC 3.2.1.52). Catalysed by hexosaminidase: exo_I.
* D-Glucose 6-phosphate <=> D-Glucose. ATP + D-Glucose <=> ADP + D-Glucose 6-phosphate (R00299, EC 2.7.1.2). Catalysed by glucokinase: glk; glucokinase: glcK.
* D-Glucose 6-phosphate <=> D-Fructose 6-phosphate (R00771, EC 5.3.1.9). Catalysed by glucose-6-phosphate isomerase: pgi.
* Lactosylceramide sulfate <=> Gangliotriaosylceramide-II3 sulfate. Gangliotriaosylceramide-II3 sulfate + H2O <=> Lactosylceramide sulfate + N-Acetyl-D-galactosamine (R12963, EC 3.2.1.52). Catalysed by hexosaminidase: exo_I.
* Glutathione <=> Cys-Gly. Glutathione + H2O <=> Cys-Gly + L-Glutamate (R00494, EC 3.4.19.13). Catalysed by gamma-glutamyltranspeptidase / glutathione hydrolase: ggt (NCTC11432_05286).
* Cys-Gly <=> Glycine + L-Cysteine. Cys-Gly + H2O <=> L-Cysteine + Glycine (R00899, EC 3.4.11.1, 3.4.11.2, 3.4.13.-). Catalysed by leucyl aminopeptidase: pepA (NCTC11432_00992); aminopeptidase N: pepN_2 (NCTC11432_02038); dipeptidase D: pepD (NCTC11432_04424).
* Glutathione <=> (5-L-Glutamyl)-L-amino acid. Glutathione + L-Amino acid <=> Cys-Gly + (5-L-Glutamyl)-L-amino acid (R01262, EC 2.3.2.2). Catalysed by gamma-glutamyltranspeptidase / glutathione hydrolase: ggt.
* R-S-Glutathione <=> R-S-Cysteinylglycine. R-S-Glutathione + H2O <=> R-S-Cysteinylglycine + L-Glutamate (R03916, EC 2.3.2.2). Catalysed by gamma-glutamyltranspeptidase / glutathione hydrolase: ggt.
* R-S-Cysteinylglycine <=> S-Substituted L-cysteine. R-S-Cysteinylglycine + H2O <=> S-Substituted L-cysteine + Glycine (R04951, EC 3.4.11.1, 3.4.11.2, 3.4.13.-). Catalysed by leucyl aminopeptidase: pepA; aminopeptidase N: pepN_2; dipeptidase D: pepD.
* Glutathione disulfide <=> Glutathione. Hydrogen peroxide + 2 Glutathione <=> Glutathione disulfide + 2 H2O (R00274, EC 1.11.1.9). Catalysed by glutathione peroxidase: bsaA (NCTC11432_00889).
* L-Fucose <=> L-Fucono-1,5-lactone. L-Fucose + NAD+ <=> L-Fucono-1,5-lactone + NADH + H+ (R08926, EC 1.1.1.122). Catalysed by D-threo-aldose 1-dehydrogenase: pld1.
* Nitroalkane <=> Nitrite. Ethylnitronate + Oxygen + Reduced FMN <=> Acetaldehyde + Nitrite + FMN + H2O (R00025, EC 1.13.12.16). Catalysed by nitronate monooxygenase: NCTC11432_01582, NCTC11432_04473.
* Peptide <=> L-Proline. Peptide + H2O <=> L-Proline + Peptide (R00135, EC 3.4.11.5). Catalysed by proline iminopeptidase: pepIP (NCTC11432_01914).
* 4-Hydroxy-2-oxoglutarate <=> Glyoxylate. 4-Hydroxy-2-oxoglutarate <=> Pyruvate + Glyoxylate (R00470, EC 4.1.3.42). Catalysed by 2-dehydro-3-deoxyphosphogluconate aldolase / (4S)-4-hydroxy-2-oxoglutarate aldolase: eda.
* L-Asparagine <=> L-Aspartate. L-Asparagine + H2O <=> L-Aspartate + Ammonia (R00485, EC 3.5.1.1). Catalysed by L-asparaginase: ansA (NCTC11432_04376); L-asparaginase / beta-aspartyl-peptidase: NCTC11432_01003.
* L-Asparagine <=> L-Aspartate. ATP + L-Aspartate + L-Glutamine + H2O <=> AMP + Diphosphate + L-Asparagine + L-Glutamate (R00578, EC 6.3.5.4). Catalysed by asparagine synthase (glutamine-hydrolysing): asnB_1 (NCTC11432_03050), asnB_2 (NCTC11432_03666), asnB_3 (NCTC11432_04410).
* ITP <=> IMP. ITP + H2O <=> IMP + Diphosphate (R00720, EC 3.6.1.66). Catalysed by XTP/dITP diphosphohydrolase: NCTC11432_05171.
* ITP <=> IDP. ATP + IDP <=> ADP + ITP (R00722, EC 2.7.4.6). Catalysed by nucleoside-diphosphate kinase: ndk.
* Ethanol <=> Acetaldehyde. Ethanol + NADP+ <=> Acetaldehyde + NADPH + H+ (R00746, EC 1.1.1.2). Catalysed by alcohol dehydrogenase (NADP+): adhC2 (NCTC11432_02707).
* Ethanol <=> Acetaldehyde. Ethanol + NAD+ <=> Acetaldehyde + NADH + H+ (R00754, EC 1.1.1.1). Catalysed by alcohol dehydrogenase: NCTC11432_04453; alcohol dehydrogenase, propanol-preferring: NCTC11432_02032.
* Dolichyl phosphate D-mannose <=> GDP-mannose + Dolichyl phosphate. GDP-mannose + Dolichyl phosphate <=> GDP + Dolichyl phosphate D-mannose (R01009, EC 2.4.1.83). Catalysed by dolichol-phosphate mannosyltransferase: NCTC11432_03582.
* D-Ribose <=> D-Ribose 5-phosphate. ATP + D-Ribose <=> ADP + D-Ribose 5-phosphate (R01051, EC 2.7.1.15). Catalysed by ribokinase: rbsK (NCTC11432_02351).
* 2-Oxosuccinamate <=> Oxaloacetate. 2-Oxosuccinamate + H2O <=> Oxaloacetate + Ammonia (R00348, EC 3.5.1.3). Catalysed by omega-amidase: ramA_2, NCTC11432_04318.
* Acyl-[acyl-carrier protein] <=> trans-2,3-Dehydroacyl-[acyl-carrier protein]. Acyl-[acyl-carrier protein] + NADP+ <=> trans-2,3-Dehydroacyl-[acyl-carrier protein] + NADPH + H+ (R01404, EC 1.3.1.10). Catalysed by enoyl-[acyl-carrier protein] reductase I: fabI.
* 1,4-beta-D-Xylan <=> D-Xylose. D-Xylose + 1,4-beta-D-Xylan <=> 1,4-beta-D-Xylan + H2O (R01433, EC 3.2.1.37). Catalysed by xylan 1,4-beta-xylosidase: xynB_2 (NCTC11432_01204).
* D-Xylose <=> D-Xylulose (R01432, EC 5.3.1.5). Catalysed by xylose isomerase: xylA_2.
* Cob(I)alamin <=> Cobamide coenzyme. ATP + Cob(I)alamin <=> Triphosphate + Cobamide coenzyme (R01492, EC 2.5.1.17). Catalysed by cob(I)alamin adenosyltransferase: yvqK.
* Deoxycytidine <=> dCMP. dCMP + H2O <=> Deoxycytidine + Orthophosphate (R01664, EC 3.1.3.5). Catalysed by 5'-nucleotidase: NCTC11432_02565, yfkN; 5'/3'-nucleotidase: surE.
* Deoxycytidine <=> dCMP. ATP + Deoxycytidine <=> ADP + dCMP (R01666, EC 2.7.1.74). Catalysed by deoxyadenosine/deoxycytidine kinase: dck.
* Pyridoxal <=> Pyridoxamine. Pyridoxamine + H2O + Oxygen <=> Pyridoxal + Ammonia + Hydrogen peroxide (R01710, EC 1.4.3.5). Catalysed by pyridoxamine 5'-phosphate oxidase: pdxH.
* Pyridoxal <=> Pyridoxine. Pyridoxine + Oxygen <=> Pyridoxal + Hydrogen peroxide (R01711, EC 1.4.3.5). Catalysed by pyridoxamine 5'-phosphate oxidase: pdxH.
* (R)-S-Lactoylglutathione <=> (R)-Lactate. (R)-S-Lactoylglutathione + H2O <=> Glutathione + (R)-Lactate (R01736, EC 3.1.2.6). Catalysed by hydroxyacylglutathione hydrolase: NCTC11432_02517, baeB_1 (NCTC11432_03125), baeB_2 (NCTC11432_05210).
* O-Acetyl-L-homoserine <=> L-Homoserine. Acetyl-CoA + L-Homoserine <=> CoA + O-Acetyl-L-homoserine (R01776, EC 2.3.1.31). Catalysed by homoserine O-acetyltransferase/O-succinyltransferase: metX.
* Imidazole-4-acetaldehyde <=> Imidazole-4-acetate. Imidazole-4-acetaldehyde + NAD+ + H2O <=> Imidazole-4-acetate + NADH + H+ (R04065, EC 1.2.1.3). Catalysed by aldehyde dehydrogenase (NAD+): NCTC11432_00257, calB.
* Mannitol <=> D-Mannitol 1-phosphate. D-Mannitol 1-phosphate + H2O <=> Mannitol + Orthophosphate (R02167, EC 3.1.3.22). Catalysed by mannitol-1-/sugar-/sorbitol-6-/2-deoxyglucose-6-phosphatase: yniC_1 (NCTC11432_00210).
* Nicotinamide-beta-riboside <=> Nicotinamide. Nicotinamide-beta-riboside + Orthophosphate <=> Nicotinamide + alpha-D-Ribose 1-phosphate (R02294, EC 2.4.2.1). Catalysed by purine-nucleoside phosphorylase: punA; purine-nucleoside phosphorylase: deoD.
* Nicotinamide-beta-riboside <=> Nicotinamide D-ribonucleotide. Nicotinamide D-ribonucleotide + H2O <=> Nicotinamide-beta-riboside + Orthophosphate (R02323, EC 3.1.3.5). Catalysed by 5'-nucleotidase: NCTC11432_02565, yfkN; 5'/3'-nucleotidase: surE.
* Nicotinamide D-ribonucleotide <=> NAD+. ATP + Nicotinamide D-ribonucleotide <=> Diphosphate + NAD+ (R00137, EC 2.7.7.18). Catalysed by nicotinate-nucleotide adenylyltransferase: nadD.
* Deoxycytidine <=> Deoxyuridine. Deoxycytidine + H2O <=> Deoxyuridine + Ammonia (R02485, EC 3.5.4.5). Catalysed by cytidine deaminase: cdd.
* Deoxyuridine <=> dUMP. ATP + Deoxyuridine <=> ADP + dUMP (R02099, EC 2.7.1.21). Catalysed by thymidine kinase: tdk.
* Deoxyuridine <=> dUMP. dUMP + H2O <=> Deoxyuridine + Orthophosphate (R02102, EC 3.1.3.5). Catalysed by 5'-nucleotidase: NCTC11432_02565, yfkN; 5'/3'-nucleotidase: surE.
* Deoxyuridine <=> Uracil. Deoxyuridine + Orthophosphate <=> Uracil + 2-Deoxy-D-ribose 1-phosphate (R02484, EC 2.4.2.3, 2.4.2.1). Catalysed by uridine phosphorylase: udp; purine-nucleoside phosphorylase: punA; purine-nucleoside phosphorylase: deoD.
* (R)-S-Lactoylglutathione <=> Methylglyoxal. (R)-S-Lactoylglutathione <=> Glutathione + Methylglyoxal (R02530, EC 4.4.1.5). Catalysed by lactoylglutathione lyase: NCTC11432_01704, NCTC11432_02098, NCTC11432_04116, NCTC11432_04158.
* beta-D-Fructose 6-phosphate <=> alpha-D-Glucose 6-phosphate. alpha-D-Glucose 6-phosphate <=> beta-D-Fructose 6-phosphate (R02740, EC 5.3.1.9). Catalysed by glucose-6-phosphate isomerase: pgi.
* 2-Deoxy-D-ribose 5-phosphate <=> D-Glyceraldehyde 3-phosphate. 2-Deoxy-D-ribose 5-phosphate <=> D-Glyceraldehyde 3-phosphate + Acetaldehyde (R01066, EC 4.1.2.4). Catalysed by deoxyribose-phosphate aldolase: deoC (NCTC11432_02558).
* 2-Deoxy-D-ribose 5-phosphate <=> Deoxyribose. 2-Deoxy-D-ribose 5-phosphate + ADP <=> Deoxyribose + ATP (R02750, EC 2.7.1.15). Catalysed by ribokinase: rbsK.
* 3-Oxoacyl-[acyl-carrier protein] <=> (3R)-3-Hydroxyacyl-[acyl-carrier protein]. (3R)-3-Hydroxyacyl-[acyl-carrier protein] + NADP+ <=> 3-Oxoacyl-[acyl-carrier protein] + NADPH + H+ (R02767, EC 1.1.1.100). Catalysed by 3-oxoacyl-[acyl-carrier protein] reductase: fabG_1, fabG_3, fabG_8, fabG_9, fabG_10.
* (3R)-3-Hydroxyacyl-[acyl-carrier protein] <=> trans-2,3-Dehydroacyl-[acyl-carrier protein]. (3R)-3-Hydroxyacyl-[acyl-carrier protein] <=> trans-2,3-Dehydroacyl-[acyl-carrier protein] + H2O (R10208, EC 4.2.1.59). Catalysed by 3-hydroxyacyl-[acyl-carrier-protein] dehydratase: NCTC11432_02954, NCTC11432_02955, NCTC11432_02969; UDP-3-O-[3-hydroxymyristoyl] N-acetylglucosamine deacetylase / 3-hydroxyacyl-[acyl-carrier-protein] dehydratase: lpxC.
* UDP-N-acetylmuramoyl-L-alanine <=> UDP-N-acetylmuramoyl-L-alanyl-D-glutamate. ATP + UDP-N-acetylmuramoyl-L-alanine + D-Glutamate <=> ADP + Orthophosphate + UDP-N-acetylmuramoyl-L-alanyl-D-glutamate (R02783, EC 6.3.2.9). Catalysed by UDP-N-acetylmuramoylalanine--D-glutamate ligase: murD (NCTC11432_03212).
* UDP-N-acetylmuramoyl-L-alanyl-gamma-D-glutamyl-L-lysine <=> UDPMurNAc(oyl-L-Ala-D-gamma-Glu-L-Lys-D-Ala-D-Ala). ATP + UDP-N-acetylmuramoyl-L-alanyl-gamma-D-glutamyl-L-lysine + D-Alanyl-D-alanine <=> ADP + Orthophosphate + UDPMurNAc(oyl-L-Ala-D-gamma-Glu-L-Lys-D-Ala-D-Ala) (R04573, EC 6.3.2.10). Catalysed by Alr-MurF fusion protein: alr; UDP-N-acetylmuramoyl-tripeptide--D-alanyl-D-alanine ligase: murF.
* UDPMurNAc(oyl-L-Ala-D-gamma-Glu-L-Lys-D-Ala-D-Ala) <=> MurAc(oyl-L-Ala-D-gamma-Glu-L-Lys-D-Ala-D-Ala)-diphospho-undecaprenol. UDPMurNAc(oyl-L-Ala-D-gamma-Glu-L-Lys-D-Ala-D-Ala) + di-trans,poly-cis-Undecaprenyl phosphate <=> UMP + MurAc(oyl-L-Ala-D-gamma-Glu-L-Lys-D-Ala-D-Ala)-diphospho-undecaprenol (R05629, EC 2.7.8.13). Catalysed by phospho-N-acetylmuramoyl-pentapeptide-transferase: mraY.
* MurAc(oyl-L-Ala-D-gamma-Glu-L-Lys-D-Ala-D-Ala)-diphospho-undecaprenol <=> Undecaprenyl-diphospho-N-acetylmuramoyl-(N-acetylglucosamine)-L-alanyl-gamma-D-glutamyl-L-lysyl-D-alanyl-D-alanine. MurAc(oyl-L-Ala-D-gamma-Glu-L-Lys-D-Ala-D-Ala)-diphospho-undecaprenol + UDP-N-acetyl-alpha-D-glucosamine <=> Undecaprenyl-diphospho-N-acetylmuramoyl-(N-acetylglucosamine)-L-alanyl-gamma-D-glutamyl-L-lysyl-D-alanyl-D-alanine + UDP (R05662, EC 2.4.1.227). Catalysed by UDP-N-acetylglucosamine--N-acetylmuramyl-(pentapeptide) pyrophosphoryl-undecaprenol N-acetylglucosamine transferase: murG.
* XTP <=> Xanthosine 5'-phosphate. XTP + H2O <=> Xanthosine 5'-phosphate + Diphosphate (R02720, EC 3.6.1.66). Catalysed by XTP/dITP diphosphohydrolase: NCTC11432_05171.
* Pantetheine <=> Pantetheine 4'-phosphate. ATP + Pantetheine <=> ADP + Pantetheine 4'-phosphate (R02971, EC 2.7.1.33). Catalysed by type III pantothenate kinase: coaX.
* UDP-N-acetylmuramoyl-L-alanine <=> UDP-N-acetylmuramate. ATP + UDP-N-acetylmuramate + L-Alanine <=> ADP + Orthophosphate + UDP-N-acetylmuramoyl-L-alanine (R03193, EC 6.3.2.8). Catalysed by UDP-N-acetylmuramate--alanine ligase: murC (NCTC11432_03215).
* 4-Trimethylammoniobutanal <=> 4-Trimethylammoniobutanoate. 4-Trimethylammoniobutanal + NAD+ + H2O <=> 4-Trimethylammoniobutanoate + NADH + H+ (R03283, EC 1.2.1.3). Catalysed by aldehyde dehydrogenase (NAD+): NCTC11432_00257, calB.
* 3'-AMP <=> Adenosine. 3'-AMP + H2O <=> Adenosine + Orthophosphate (R01562, EC 3.1.3.6). Catalysed by 5'/3'-nucleotidase: surE.
* 3'-UMP <=> Uridine. 3'-UMP + H2O <=> Uridine + Orthophosphate (R01877, EC 3.1.3.6). Catalysed by 5'/3'-nucleotidase: surE.
* Carbamate <=> Carbamoyl phosphate. ATP + Carbamate <=> ADP + Carbamoyl phosphate (R01395, EC 6.3.5.5). Catalysed by carbamoyl-phosphate synthase large subunit: carB; carbamoyl-phosphate synthase small subunit: carA.
* D-Allose 6-phosphate <=> D-Allulose 6-phosphate (R09030, EC 5.3.1.6). Catalysed by ribose 5-phosphate isomerase B: rpiB.
* L-Selenocysteine <=> L-Alanine + Hydrogen selenide. L-Selenocysteine + Reduced acceptor <=> Hydrogen selenide + L-Alanine + Acceptor (R03599, EC 4.4.1.16). Catalysed by cysteine desulfurase / selenocysteine lyase: csd (NCTC11432_00855), sufS (NCTC11432_03492).
* Glutaminyl-tRNA <=> L-Glutamine. ATP + L-Glutamine + tRNA(Gln) <=> AMP + Diphosphate + Glutaminyl-tRNA (R03652, EC 6.1.1.18). Catalysed by glutaminyl-tRNA synthetase: glnS (NCTC11432_02003).
* Phylloquinone <=> Phylloquinol. Phylloquinone + NADH + H+ <=> Phylloquinol + NAD+ (R03816, EC 1.6.5.2). Catalysed by NAD(P)H dehydrogenase (quinone): NCTC11432_01877, ywrO_2; NAD(P)H dehydrogenase (quinone): wrbA.
* L-Glutamyl-tRNA(Gln) <=> L-Glutamate. ATP + L-Glutamate + tRNA(Gln) <=> AMP + Diphosphate + L-Glutamyl-tRNA(Gln) (R03651, EC 6.1.1.24). Catalysed by nondiscriminating glutamyl-tRNA synthetase: gltX.
* 3'-CMP <=> Cytidine. 3'-CMP + H2O <=> Cytidine + Orthophosphate (R02370, EC 3.1.3.6). Catalysed by 5'/3'-nucleotidase: surE.
* Globoside <=> alpha-D-Galactosyl-(1->4)-beta-D-galactosyl-(1->4)-beta-D-glucosyl-(1<->1)-ceramide. alpha-D-Galactosyl-(1->4)-beta-D-galactosyl-(1->4)-beta-D-glucosyl-(1<->1)-ceramide + N-Acetyl-D-galactosamine <=> Globoside + H2O (R04184, EC 3.2.1.52). Catalysed by hexosaminidase: exo_I.
* alpha-D-Galactosyl-(1->4)-beta-D-galactosyl-(1->4)-beta-D-glucosyl-(1<->1)-ceramide <=> Lactosylceramide. alpha-D-Galactosyl-(1->4)-beta-D-galactosyl-(1->4)-beta-D-glucosyl-(1<->1)-ceramide + H2O <=> D-Galactose + Lactosylceramide (R03618, EC 3.2.1.22). Catalysed by alpha-galactosidase: agaA_1.
* (2S,3S)-3-Hydroxy-2-methylbutanoyl-CoA <=> 2-Methylacetoacetyl-CoA. (2S,3S)-3-Hydroxy-2-methylbutanoyl-CoA + NAD+ <=> 2-Methylacetoacetyl-CoA + NADH + H+ (R04203, EC 1.1.1.35). Catalysed by 3-hydroxyacyl-CoA dehydrogenase: fadB2.
* O-1-Alk-1-enyl-2-acyl-sn-glycero-3-phosphoethanolamine <=> 1-Alkenyl-2-acylglycerol. O-1-Alk-1-enyl-2-acyl-sn-glycero-3-phosphoethanolamine + H2O <=> 1-Alkenyl-2-acylglycerol + Ethanolamine phosphate (R07381, EC 3.1.4.3). Catalysed by phospholipase C: plcN.
* N-Acetyl-D-galactosaminyl-(N-acetylneuraminyl)-D-galactosyl-D-glucosylceramide <=> GM3. N-Acetyl-D-galactosaminyl-(N-acetylneuraminyl)-D-galactosyl-D-glucosylceramide + H2O <=> GM3 + N-Acetyl-D-galactosamine (R04586, EC 3.2.1.52). Catalysed by hexosaminidase: exo_I.
* Cortolone <=> Tetrahydrocortisone. Cortolone + NAD+ <=> Tetrahydrocortisone + NADH + H+ (R04831, EC 1.1.1.53). Catalysed by 3alpha(or 20beta)-hydroxysteroid dehydrogenase: fabG3 (NCTC11432_01508).
* Cortol <=> Urocortisol. Cortol + NAD+ <=> Urocortisol + NADH + H+ (R04834, EC 1.1.1.53). Catalysed by 3alpha(or 20beta)-hydroxysteroid dehydrogenase: fabG3.
* Pregnanediol <=> Pregnanolone. Pregnanediol + NAD+ <=> Pregnanolone + NADH + H+ (R04847, EC 1.1.1.53). Catalysed by 3alpha(or 20beta)-hydroxysteroid dehydrogenase: fabG3.
* 5-Hydroxyindoleacetaldehyde <=> 5-Hydroxyindoleacetate. 5-Hydroxyindoleacetaldehyde + NAD+ + H2O <=> 5-Hydroxyindoleacetate + H+ + NADH (R04903, EC 1.2.1.3). Catalysed by aldehyde dehydrogenase (NAD+): NCTC11432_00257, calB.
* Se-Methyl-L-selenocysteine <=> Methaneselenol. Se-Methyl-L-selenocysteine + H2O <=> Pyruvate + Ammonia + Methaneselenol (R09366, EC 4.4.1.1). Catalysed by cystathionine gamma-lyase: metC.
* Selenohomocysteine <=> L-Selenomethionine. Selenohomocysteine + 5-Methyltetrahydropteroyltri-L-glutamate <=> L-Selenomethionine + Tetrahydropteroyltri-L-glutamate (R09365, EC 2.1.1.13, 2.1.1.14). Catalysed by 5-methyltetrahydrofolate--homocysteine methyltransferase: metH_1, metH_2; 5-methyltetrahydropteroyltriglutamate--homocysteine methyltransferase: metE.
* L-Selenomethionine <=> Methaneselenol. L-Selenomethionine + H2O <=> Methaneselenol + Ammonia + 2-Oxobutanoate (R04770, EC 4.4.1.1, 4.4.1.11). Catalysed by cystathionine gamma-lyase: metC; methionine-gamma-lyase: mccB.
* L-Selenomethionine <=> Selenomethionyl-tRNA(Met). ATP + L-Selenomethionine + tRNA(Met) <=> AMP + Diphosphate + Selenomethionyl-tRNA(Met) (R04773, EC 6.1.1.10). Catalysed by methionyl-tRNA synthetase: metG (NCTC11432_00016).
* GA2 <=> Lactosylceramide. GA2 + H2O <=> Lactosylceramide + N-Acetyl-D-galactosamine (R03492, EC 3.2.1.52). Catalysed by hexosaminidase: exo_I.
* Guanosine 3'-phosphate <=> Guanosine. Guanosine 3'-phosphate + H2O <=> Guanosine + Orthophosphate (R02148, EC 3.1.3.6). Catalysed by 5'/3'-nucleotidase: surE.
* trans-3-Chloroacrylic acid <=> trans-3-Chloroallyl aldehyde. trans-3-Chloroallyl aldehyde + H2O <=> trans-3-Chloroacrylic acid + 2 H+ (R05237, EC 1.2.1.3). Catalysed by aldehyde dehydrogenase (NAD+): NCTC11432_00257, calB.
* trans-3-Chloroallyl aldehyde <=> trans-3-Chloro-2-propene-1-ol. trans-3-Chloro-2-propene-1-ol + NAD+ <=> trans-3-Chloroallyl aldehyde + NADH + H+ (R05233, EC 1.1.1.1). Catalysed by alcohol dehydrogenase: NCTC11432_04453; alcohol dehydrogenase, propanol-preferring: NCTC11432_02032.
* cis-3-Chloroacrylic acid <=> cis-3-Chloroallyl aldehyde. cis-3-Chloroallyl aldehyde + H2O <=> cis-3-Chloroacrylic acid + 2 H+ (R05238, EC 1.2.1.3). Catalysed by aldehyde dehydrogenase (NAD+): NCTC11432_00257, calB.
* cis-3-Chloroallyl aldehyde <=> cis-3-Chloro-2-propene-1-ol. cis-3-Chloro-2-propene-1-ol + NAD+ <=> cis-3-Chloroallyl aldehyde + NADH + H+ (R05234, EC 1.1.1.1). Catalysed by alcohol dehydrogenase: NCTC11432_04453; alcohol dehydrogenase, propanol-preferring: NCTC11432_02032.
* Chloroacetic acid <=> Chloroacetaldehyde. Chloroacetaldehyde + NAD+ + H2O <=> Chloroacetic acid + NADH + H+ (R05286, EC 1.2.1.3). Catalysed by aldehyde dehydrogenase (NAD+): NCTC11432_00257, calB.
* L-Allothreonine <=> Glycine. L-Allothreonine <=> Glycine + Acetaldehyde (R06171, EC 4.1.2.48). Catalysed by threonine aldolase: ltaE.
* (6Z,9Z,12Z)-Octadecatrienoic acid <=> Linoleate. Linoleate + 2 Reduced ferredoxin + Oxygen + 2 H+ <=> (6Z,9Z,12Z)-Octadecatrienoic acid + 2 Oxidized ferredoxin + 2 H2O (R07063, EC 1.14.19.46). Catalysed by sn-1 linoleoyl-lipid 6-desaturase: NCTC11432_03868.
* Linamarin <=> Acetone cyanohydrin. Linamarin + H2O <=> Acetone cyanohydrin + beta-D-Glucose (R10040, EC 3.2.1.21). Catalysed by beta-glucosidase: bglX_1, bglX_2, bglX_3, bglX_4, bglX_5.
* (S)-2-Aminobutanoate <=> 2-Oxobutanoate. (S)-2-Aminobutanoate + 2-Oxoglutarate <=> 2-Oxobutanoate + L-Glutamate (R10991, EC 2.6.1.42). Catalysed by branched-chain amino acid aminotransferase: ilvK, ilvE.
* Daidzin <=> Daidzein. Daidzin + H2O <=> Daidzein + beta-D-Glucose (R13051, EC 3.2.1.21). Catalysed by beta-glucosidase: bglX_1, bglX_2, bglX_3, bglX_4, bglX_5.
* 2-Aminoethylphosphonate <=> Phosphonoacetaldehyde. 2-Aminoethylphosphonate + Oxygen + H2O <=> Phosphonoacetaldehyde + Ammonia + Hydrogen peroxide (R13389, EC 1.5.3.27). Catalysed by 2-(methylaminoethyl)phosphonate oxidase: lhgO_2 (NCTC11432_03235).
* Acyl-[acyl-carrier protein] + Malonyl-[acyl-carrier protein] <=> 3-Oxoacyl-[acyl-carrier protein] + CO2 + Acyl-carrier protein (R02768, EC 2.3.1.179, 2.3.1.41). Catalysed by 3-oxoacyl-[acyl-carrier-protein] synthase I: fabB; 3-oxoacyl-[acyl-carrier-protein] synthase II: fabF_1, fabF_3, fabF_4.

Other genes on the map:
* ccoP2 (NCTC11432_02617): Cytochrome c oxidase subunit III [K00406]
* ccoP (NCTC11432_03043): Cytochrome c oxidase subunit III [K00406]
* NCTC11432_03042: Cbb3-type cytochrome oxidase, subunit 3 [K00407]
* NCTC11432_04605: Calcium-transporting ATPase lmo0841 [K01535; EC 7.1.2.1]
* atpB (NCTC11432_00956): F-ATPase subunit 6 [K02108]
* atpF (NCTC11432_00954): F-type ATPase subunit b [K02109]
* NCTC11432_02654: Uncharacterised protein [K02109]
* atpE (NCTC11432_00955): Lipid-binding protein [K02110]
* atpA (NCTC11432_00952): ATP synthase subunit alpha [K02111; EC 7.1.2.2, 7.2.2.1]
* atpD (NCTC11432_00882): ATP synthase subunit beta [K02112; EC 7.1.2.2, 7.2.2.1]
* atpH (NCTC11432_00953): F-type ATPase subunit delta [K02113]
* atpC (NCTC11432_00881): F-ATPase epsilon subunit [K02114]
* atpG (NCTC11432_00951): F-ATPase gamma subunit, sodium ion specific [K02115]
* penA (NCTC11432_03209): Penicillin-binding protein 2 [K03587; EC 3.4.16.4]
* pbpD (NCTC11432_01718): Penicillin-binding protein 4 precursor [K03814; EC 2.4.99.28]
* NCTC11432_00770: NADH dehydrogenase-like protein SAV0941 [K03885; EC 1.6.5.9]
* NCTC11432_02562: NADH dehydrogenase-like protein SAV0941 [K03885; EC 1.6.5.9]
* mrcA (NCTC11432_03485): Penicillin-binding protein 1A [K05366; EC 2.4.99.28, 3.4.16.4]
* ftsI (NCTC11432_03501): Peptidoglycan synthase FtsI precursor [K05515; EC 3.4.16.4]
* NCTC11432_01916: TQO small subunit DoxD [K05908; EC 1.8.5.2]
* dacC_1 (NCTC11432_01043): D-alanyl-D-alanine carboxypeptidase dacC precursor [K07259; EC 3.4.16.4, 3.4.21.-]
* dacC_2 (NCTC11432_05223): D-alanyl-D-alanine carboxypeptidase dacC precursor [K07259; EC 3.4.16.4, 3.4.21.-]
* nirM (NCTC11432_01253): Cytochrome c551 [K08738]
* NCTC11432_05270: Cytochrome c551 [K08738]
* NCTC11432_02616: putative bifunctional cbb3-type cytochrome c oxidase subunit I/II [K15862; EC 7.1.1.9]
* NCTC11432_03041: putative bifunctional cbb3-type cytochrome c oxidase subunit I/II [K15862; EC 7.1.1.9]
* NCTC11432_00806: DoxX [K16937; EC 1.8.5.2]

This pathway is Metabolic pathways - Chryseobacterium gleum.
KEGG pathway cgle01100

Modules complete in this genome:
* Valine/isoleucine biosynthesis, pyruvate => valine / 2-oxobutanoate => isoleucine (M00019)
* Cysteine biosynthesis, serine => cysteine (M00021)
* Tryptophan biosynthesis, chorismate => tryptophan (M00023)
* Tetrahydrofolate biosynthesis, GTP => THF (M00126)
* C10-C20 isoprenoid biosynthesis, bacteria (M00364)
* Histidine biosynthesis, PRPP => histidine (M00026)
* Methionine degradation (M00035)
* De novo purine biosynthesis, PRPP + glutamine => IMP (M00048)
* Adenine ribonucleotide biosynthesis, IMP => ADP,ATP (M00049)
* Guanine ribonucleotide biosynthesis, IMP => GDP,GTP (M00050)
* Pyrimidine ribonucleotide biosynthesis, UMP => UDP/UTP,CDP/CTP (M00052)
* Cytochrome c oxidase, cbb3-type (M00156)
* Deoxyribonucleotide biosynthesis, ADP/GDP/CDP/UDP => dATP/dGTP/dCTP/dUTP (M00053)
* beta-Oxidation, acyl-CoA synthesis (M00086)
* Polyamine biosynthesis, arginine => agmatine => putrescine => spermidine (M00133)
* CMP-KDO biosynthesis, ribulose-5P => CMP-KDO (M00063)
* Cysteine biosynthesis, homocysteine + serine => cysteine (M00338)
* Histidine degradation, histidine => N-formiminoglutamate => glutamate (M00045)
* Citrate cycle, first carbon oxidation, oxaloacetate => 2-oxoglutarate (M00010)
* Citrate cycle, second carbon oxidation, 2-oxoglutarate => oxaloacetate (M00011)
* Glyoxylate cycle (M00012)
* Glycolysis, core module involving three-carbon compounds (M00002)
* Gluconeogenesis, oxaloacetate => fructose-6P (M00003)
* Pentose phosphate pathway (Pentose phosphate cycle) (M00004)
* PRPP biosynthesis, ribose-5P => PRPP (M00005)
* Pentose phosphate pathway, oxidative phase, glucose-6P => ribulose-5P (M00006)
* Glycolysis (Embden-Meyerhof pathway), glucose => pyruvate (M00001)
* NAD biosynthesis, aspartate => quinolinate => NAD (M00115)
* Pantothenate biosynthesis, valine/L-aspartate => pantothenate (M00119)
* Pentose phosphate pathway, non-oxidative phase, fructose-6P => ribose-5P (M00007)
* Citrate cycle (TCA cycle, Krebs cycle) (M00009)
* Threonine biosynthesis, aspartate => homoserine => threonine (M00018)
* Coenzyme A biosynthesis, pantothenate => CoA (M00120)
* Heme biosynthesis, plants and bacteria, glutamate => heme (M00121)
* Biotin biosynthesis, pimeloyl-ACP/CoA => biotin (M00123)
* Lycopene biosynthesis, geranylgeranyl-PP => lycopene (M00097)
* Glycine cleavage system (M00621)
* Galactose degradation, Leloir pathway, galactose => alpha-D-glucose-1P (M00632)
* UDP-Gal biosynthesis, Gal => UDP-Gal (M00554)
* Isoleucine biosynthesis, threonine => 2-oxobutanoate => isoleucine (M00570)
* F-type ATPase, prokaryotes and chloroplasts (M00157)
* Leucine biosynthesis, 2-oxoisovalerate => 2-oxoisocaproate (M00432)
* Fatty acid biosynthesis, initiation (M00082)
* Fatty acid biosynthesis, elongation (M00083)
* CAM (Crassulacean acid metabolism), dark (M00168)
* Pyruvate oxidation, pyruvate => acetyl-CoA (M00307)
* Phosphatidylethanolamine (PE) biosynthesis, PA => PS => PE (M00093)
* dTDP-L-Rha biosynthesis, Glc-1P => dTDP-L-Rha (M00793)
* Glycogen biosynthesis, glucose-1P => glycogen/starch (M00854)
* Lipoic acid biosynthesis, plants and bacteria, octanoyl-ACP => dihydrolipoyl-E2/H (M00881)
* UDP-L-FucNAc biosynthesis, UDP-GlcNAc => UDP-L-FucNAc (M00923)
* Proline degradation, proline => glutamate (M00970)
* Proline metabolism (M00972)
* UDP-GalNAcA biosynthesis, UDP-GlcNAc => UDP-GalNAcA (M01036)
* UDP-GlcA/GalA biosynthesis, UDP-Glc => UDP-GlcA => UDP-GalA (M00999)
* GDP-Man biosynthesis, Fru-6P => GDP-Man (M01000)
